One subsystem of 1496.5985.PATRIC.KEGGprot.bhi (csbl/cdifficile_diet_interactions), a genome-scale metabolic model of an organism or community that the file does not name: 17 reactions and 25 genes.
The model file names no subsystems; reactions are grouped by the subsystem or pathway that their identifiers have in BiGG, VMH, KEGG or MetaCyc, so a group may be only a fragment of its pathway.
Identifiers like cdf:CD630_22400 are KEGG genes, often of other species, which seem to stand in for this genome's matching genes.

- 5-acetamido-3,5-dideoxy-D-glycero-beta-D-galacto-non-2-ulopyranosonate <-> Pyruvate + N-Acetyl-D-mannosamine in the cytosol. N-Acetylneuraminate pyruvate-lyase (N-acetyl-D-mannosamine-forming) (EC 4.1.3.3), encoded by cdf:CD630_22400.
- N-Acetylmuramate + Protein N-pros-phosphohistidine <-> 2-acetamido-3-O-[(1R)-1-carboxylatoethyl]-2-deoxy-6-O-phosphonato-beta-D-glucopyranose + Protein histidine in the cytosol. Protein-N(pai)-phosphohistidine:sugar N(pai)-phosphotransferase (EC 2.7.1.69), encoded by cdf:CD630_30270 or cdf:CD630_31030 or cdc:CD196_2357 or pdc:CDIF630_03341.
- N-Acetyl-beta-D-glucosamine + Protein N-pros-phosphohistidine <-> N-Acetyl-D-glucosamine 6-phosphate + Protein histidine in the cytosol. Protein-N(pai)-phosphohistidine:sugar N(pai)-phosphotransferase (EC 2.7.1.69), encoded by cdc:CD196_2881.
- N-Acetyl-D-glucosamine 6-phosphate <-> N-Acetylmannosamine 6-phosphate in the cytosol. N-Acetyl-D-glucosamine 6-phosphate 2-epimerase (EC 5.1.3.9), encoded by len:LEP3755_23670 or cdf:CD630_22410 or noe:CLI64_15455.
- 2-acetamido-3-O-[(1R)-1-carboxylatoethyl]-2-deoxy-6-O-phosphonato-beta-D-glucopyranose + H2O <-> D-Lactate + N-Acetyl-D-glucosamine 6-phosphate in the cytosol. N-Acetylmuramate 6-Phosphate Hydro-Lyase (N-Acetyl-D-Glucosamine 6-Phosphate Forming) (EC 4.2.1.126), encoded by cdf:CD630_30460.
- H2O + N-Acetyl-D-glucosamine 6-phosphate <-> Acetate + D-Glucosamine phosphate in the cytosol. N-Acetyl-D-glucosamine-6-phosphate amidohydrolase (EC 3.5.1.25), encoded by mrub:DEO27_009135 or cdf:CD630_34530 or cdc:CD196_0886 or tto:Thethe_02000.
- GLUM + ATP <-> ADP + H+ + D-Glucosamine phosphate in the cytosol. Atp:D-Glucosamine 6-Phosphotransferase (EC 2.7.1.1, 2.7.1.8), encoded by soh:D1869_12900 or palb:EJC50_28960.
- D-Glucosamine phosphate <-> D-Glucosamine1-phosphate in the cytosol. Phosphoglucosamine Mutase (EC 5.4.2.10), encoded by cdf:CD630_01190.
- Acetyl-CoA + D-Glucosamine1-phosphate -> CoA + H+ + N-Acetyl-D-glucosamine1-phosphate in the cytosol. Glucosamine-1-Phosphate N-Acetyltransferase (EC 2.3.1.157), encoded by cdf:CD630_35150.
- N-Acetyl-D-glucosamine1-phosphate + UTP <-> PPi + UDP-N-acetylglucosamine in the cytosol. Udp-N-Acetylglucosamine Diphosphorylase (EC 2.7.7.23), encoded by cdf:CD630_35150.
- UDP-N-acetylglucosamine -> UDP-2-acetamido-2,6-dideoxy-beta-L-arabino-4-hexulose + H2O in the cytosol. Udp-N-Acetylglucosamine Hydro-Lyase (Inverting; Udp-2-Acetamido-2,6-Dideoxy-Beta-L-Arabino-Hexos-4-Ulose-Forming) (EC 4.2.1.115), encoded by gah:GAH_01467.
- UDP-N-acetylglucosamine + Phosphoenolpyruvate -> UDP-N-acetylglucosamine enolpyruvate + Phosphate in the cytosol. Phosphoenolpyruvate:Udp-N-Acetyl-D-Glucosamine 1-Carboxyvinyl-Transferase (EC 2.5.1.7), encoded by sox:TM7x_02965 or pdc:CDIF630_00239.
- NADP + UDP-MurNAc <-> NADPH + H+ + UDP-N-acetylglucosamine enolpyruvate in the cytosol. UDP-N-acetylmuramate:NADP+ oxidoreductase (EC 1.1.1.158, 1.3.1.98), encoded by cdf:CD630_34020.
- UDP-MurNAc + NAD <-> NADH + H+ + UDP-N-acetylglucosamine enolpyruvate in the cytosol. UDP-N-acetylmuramate:NADP+ oxidoreductase (EC 1.1.1.158, 1.3.1.98), encoded by cdf:CD630_34020.
- UDP-N-acetylglucosamine <-> UDP-N-acetyl-D-mannosamine in the cytosol. UDP-N-acetyl-D-glucosamine 2-epimerase (EC 5.1.3.14), encoded by cdf:CD630_10330.
- H2O + D-Glucosamine phosphate <-> NH3 + 6-O-phosphonato-beta-D-fructofuranose in the cytosol. D-Glucosamine-6-Phosphate Aminohydrolase (Ketol Isomerizing) (EC 3.5.99.6), encoded by cdf:CD630_10110.
- Chitobiose + H2O <-> 2 N-Acetyl-beta-D-glucosamine in the cytosol. chitobiose N-acetylglucosaminohydrolase (EC 3.2.1.52), encoded by abra:BN85314460.

Genes: cdf:CD630_22400, len:LEP3755_23670, cdf:CD630_22410, noe:CLI64_15455, cdf:CD630_30270, cdf:CD630_31030, cdc:CD196_2357, pdc:CDIF630_03341, cdc:CD196_2881, cdf:CD630_30460, gah:GAH_01467, mrub:DEO27_009135, cdf:CD630_34530, cdc:CD196_0886, tto:Thethe_02000, sox:TM7x_02965, pdc:CDIF630_00239, soh:D1869_12900, palb:EJC50_28960, abra:BN85314460, cdf:CD630_01190, cdf:CD630_35150, cdf:CD630_10330, cdf:CD630_34020, cdf:CD630_10110

Subsystem: Amino sugar and nucleotide sugar metabolism